allOutput (diCenzo-GC/S_meliloti_pSymA_swapping): Valine, leucine and isoleucine degradation
Organism: an organism or community that the file does not name
25 reactions and 26 genes.
The model file names no subsystems; reactions are grouped by the subsystem or pathway that their identifiers have in BiGG, VMH, KEGG or MetaCyc, so a group may be only a fragment of its pathway.

reaction | equation | compartment | EC | gene rule | PMID
rxn00602_c0: 2 Methyl 3 oxopropanoyl CoA CoA carbonylmutase | L-methylmalonyl-CoA <=> Succinyl-CoA | cytosol | 5.4.99.2 | Annotated_BL225C.CDS.13485 | -
rxn00676_c0: Propanoyl-CoA:acetyl-CoA C-acyltransferase | Acetyl-CoA + Propionyl-CoA <=> CoA + 2-Methylacetoacetyl-CoA | cytosol | 2.3.1.16, 2.3.1.9 | (smc00262 or smc02228 or smc00966) or ((smc00262 or smc02228 or smc00966)) | -
rxn02933_c0: (2S,3S)-3-hydroxy-2-methylbutanoyl-CoA:NAD+ oxidoreductase | NAD + 2-methyl-3-hydroxy-butyryl-CoA <=> NADH + H+ + 2-Methylacetoacetyl-CoA | cytosol | 1.1.1.178, 1.1.1.35 | ((smc01638 or smc02227) and smc02227) or (((smc01638 or smc02227) and smc02227)) | -
rxn00806_c0: L-Leucine:2-oxoglutarate aminotransferase | 2-Oxoglutarate + L-Leucine <=> L-Glutamate + 4MOP | cytosol | 2.6.1.42, 2.6.1.6, 2.6.1.67 | (smc00042 or smc02896) or ((smc00042 or smc02896)) | -
rxn00903_c0: L-Valine:2-oxoglutarate aminotransferase | 2-Oxoglutarate + L-Valine <=> L-Glutamate + 3-Methyl-2-oxobutanoate | cytosol | 2.6.1.42, 2.6.1.6 | (smc00042 or smc02896) or ((smc00042 or smc02896)) | -
rxn01575_c0: L-Isoleucine:2-oxoglutarate aminotransferase | 2-Oxoglutarate + L-Isoleucine <=> L-Glutamate + 3MOP | cytosol | 2.6.1.42 | (smc00042 or smc02896) or ((smc00042 or smc02896)) | -
rxn07434_c0: rxn07434 | TPP + H+ + 3MOP => CO2 + 2-Methyl-1-hydroxybutyl-TPP | cytosol | 1.2.4.4 | smc03201 or (smc03201) | -
rxn07435_c0: rxn07435 | Lipoamide + 2-Methyl-1-hydroxybutyl-TPP <=> TPP + S-(2-Methylbutanoyl)-dihydrolipoamide-E | cytosol | 1.2.4.4 | smc03201 or (smc03201) | -
rxn07430_c0: rxn07430 | TPP + H+ + 3-Methyl-2-oxobutanoate => CO2 + 2-Methyl-1-hydroxypropyl-TPP | cytosol | 1.2.4.4 | smc03201 or (smc03201) | -
rxn07431_c0: rxn07431 | Lipoamide + 2-Methyl-1-hydroxypropyl-TPP <=> TPP + S-(2-Methylpropionyl)-dihydrolipoamide | cytosol | 1.2.4.4 | smc03201 or (smc03201) | -
rxn07432_c0: rxn07432 | TPP + H+ + 4MOP => CO2 + 3-Methyl-1-hydroxybutyl-TPP | cytosol | 1.2.4.4 | smc03201 or (smc03201) | -
rxn07433_c0: rxn07433 | Lipoamide + 3-Methyl-1-hydroxybutyl-TPP <=> TPP + S-(3-Methylbutanoyl)-dihydrolipoamide-E | cytosol | 1.2.4.4 | smc03201 or (smc03201) | -
rxn06586_c0: 3-methylbutanoyl-CoA:enzyme N6-(dihydrolipoyl)lysine | Dihydrolipoamide + Isovaleryl-CoA <=> CoA + S-(3-Methylbutanoyl)-dihydrolipoamide-E | cytosol | 2.3.1.168 | (smc03203 or Annotated_BL225C.CDS.13354) or ((smc03203)) | -
rxn01925_c0: 2-methylpropanoyl-CoA:enzyme N6-(dihydrolipoyl)lysine | Dihydrolipoamide + Isobutyryl-CoA <=> CoA + S-(2-Methylpropionyl)-dihydrolipoamide | cytosol | 2.3.1.168 | (smc03203 or Annotated_BL225C.CDS.13354) or ((smc03203)) | -
rxn06335_c0: (S)-2-methylbutanoyl-CoA:enzyme N6-(dihydrolipoyl)lysine | Dihydrolipoamide + 2-Methylbutyryl-CoA <=> CoA + S-(2-Methylbutanoyl)-dihydrolipoamide-E | cytosol | 2.3.1.168 | (smc03203 or Annotated_BL225C.CDS.13354) or ((smc03203)) | -
rxn01355_c0: Propanoyl-CoA:carbon-dioxide ligase (ADP-forming) | ATP + H2CO3 + Propionyl-CoA => H+ + Phosphate + ADP + D-methylmalonyl-CoA | cytosol | 6.4.1.3 | Annotated_BL225C.CDS.13487 and Annotated_BL225C.CDS.13486 | -
rxn01996_c0: 2 Methyl 3 oxopropanoyl CoA 2 epimerase | L-methylmalonyl-CoA <=> D-methylmalonyl-CoA | cytosol | 5.1.99.1 | smc01930 or (smc01930) | -
rxn01504_c0: (S)-3-Hydroxy-3-methylglutaryl-CoA hydro-lyase | HMG-CoA <=> H2O + 3-Methylglutaconyl-CoA | cytosol | 4.2.1.18 | Annotated_BL225C.CDS.12683 | -
rxn02889_c0: 3-Methylcrotonoyl-CoA:carbon-dioxide ligase (ADP-forming) | ATP + H2CO3 + Dimethylacryloyl-CoA <=> H+ + Phosphate + ADP + 3-Methylglutaconyl-CoA | cytosol | 6.4.1.4 | Annotated_BL225C.CDS.12685 and Annotated_BL225C.CDS.12687 | -
rxn02866_c0: 3-Methylbutanoyl-CoA:(acceptor) 2,3-oxidoreductase | FAD + Isovaleryl-CoA => FADH2 + Dimethylacryloyl-CoA | cytosol | 1.3.8.4, 1.3.99.10, 1.3.99.3 | Annotated_BL225C.CDS.12688 | -
rxn02925_c0: L-Alanine:3-oxopropanoate aminotransferase | L-Alanine + 3-Oxo-2-methylpropanoate <=> Pyruvate + L-3-Amino-isobutyrate | cytosol | 2.6.1.18 | (smc04388 or smc01534) or ((smc04388 or smc01534)) | -
rxn02925b_c0: L-Alanine:3-oxopropanoate aminotransferase | L-Alanine + 3-Oxo-2-methylpropanoate <=> Pyruvate + 3-Aminoisobutanoate | cytosol | 2.6.1.18 | (smc04388 or smc01534) or (smc04388 or smc01534) | -
rxn02934_c0: (2S,3S)-3-Hydroxy-2-methylbutanoyl-CoA hydro-liase | 2-methyl-3-hydroxy-butyryl-CoA <=> H2O + Tiglyl-CoA | cytosol | 4.2.1.17 | Annotated_BL225C.CDS.13490 or (((Annotated_BL225C.CDS.10955))) | -
rxn02949_c0: (S)-3-Hydroxyisobutyryl-CoA hydro-lyase | H2O + Methacrylyl-CoA <=> (S)-3-Hydroxyisobutyryl-CoA | cytosol | 4.2.1.17 | (Annotated_BL225C.CDS.13395 or smc01806 or smc01669 or smc00976) or ((smc01806 or smc01669 or smc00976) or ((Annotated_BL225C.CDS.10955))) | -
rxn03433_c0: (S)-3-Hydroxyisobutyryl-CoA hydrolase | H2O + (S)-3-Hydroxyisobutyryl-CoA => CoA + H+ + 3-Hydroxyisobutyrate | cytosol | 3.1.2.4 | Annotated_BL225C.CDS.13490 | -